SRR9274899.asm1 (Gibbons-Lab/2021_microbiome_course_data): genome-scale metabolic model of an organism or community that the file does not name
File SRR9274899.asm1.xml.gz in the GitHub repository Gibbons-Lab/2021_microbiome_course_data.
Description: This model was built with CarveMe version 1.5.1

The model has 2526 reactions, 1551 metabolites and 724 genes. Metabolites by compartment: cytosol 1019, extracellular space 267, periplasm 265.
The model file names no subsystems; reactions are grouped by the subsystem or pathway that their identifiers have in BiGG, VMH, KEGG or MetaCyc, so a group may be only a fragment of its pathway.

Subsystems (reactions, genes):
- Exchange and demand reactions: 262, 0
- Transport, Inner Membrane: 199, 70
- Transport: 155, 80
- Alternate Carbon Metabolism: 131, 109
- Nucleotide Salvage Pathway: 120, 57
- Cofactor and Prosthetic Group Biosynthesis: 112, 102
- Glycerophospholipid metabolism: 103, 17
- PHAs Metabolism: 94, 3
- Transport, Outer Membrane Porin: 81, 2
- Inorganic Ion Transport and Metabolism: 65, 50
- Amino Acid Metabolism: 53, 23
- Cell Envelope Biosynthesis: 48, 36
- Nucleotide Metabolism: 45, 16
- Reactions with no subsystem: 44, 30
- Transport, Outer Membrane: 41, 8
- Transport, extracellular: 39, 30
- Arginine and proline metabolism: 32, 18
- Fatty Acid Metabolism: 32, 12
- Murein Recycling: 31, 15
- Glycolysis / Gluconeogenesis: 29, 45
- Purine and Pyrimidine Biosynthesis: 28, 29
- Methionine Metabolism: 24, 20
- Oxidative Phosphorylation: 23, 32
- Tyrosine, Tryptophan, and Phenylalanine Metabolism: 21, 26
- Pyrimidine metabolism: 21, 7
- Valine, leucine, and isoleucine metabolism: 19, 17
- Folate Metabolism: 19, 22
- Cofactor and Prosthetic Group Metabolism: 18, 21
- Histidine metabolism: 18, 22
- Threonine and Lysine Metabolism: 17, 22
- Cysteine Metabolism: 16, 25
- Pyruvate metabolism: 16, 21
- Amino acids and related molecules: 16, 13
- Transport, solvent extrusion: 16, 6
- Membrane Lipid Metabolism: 15, 12
- Nitrogen metabolism: 15, 12
- Glycine and Serine Metabolism: 15, 20
- Pentose phosphate pathway: 15, 21
- Citric Acid Cycle: 14, 14
- Purine metabolism: 12, 6
- Starch and sucrose metabolism: 12, 8
- Murein Biosynthesis: 12, 5
- Xenobiotic tolerance: 11, 3
- Butanoate metabolism: 10, 11
- ATP-driven transport: 10, 7
- Alanine and Aspartate Metabolism: 9, 14
- Fructose and mannose metabolism: 8, 7
- Lipid Metabolism: 8, 5
- Iron uptake and metabolism: 8, 5
- Polyprenyl Metabolism: 8, 4
- Valine, leucine and isoleucine degradation: 8, 7
- Glutamate metabolism: 8, 13
- Metabolite Repair: 8, 2
- Alternate Carbon, Levulinate Metabolism: 7, 2
- Vitamins and Cofactor Biosynthesis: 7, 5
- Nucleotides: 7, 6
- Transport of unknown mechanism: 7, 1
- Fatty acid activation: 7, 7
- Central Metabolism: 6, 10
- Nucleotides and nucleic acids: 6, 3
- Transport, ABC system: 6, 6
- Carbohydrate Metabolism: 6, 3
- Methylglyoxal Metabolism: 6, 7
- Secondary transporters: 6, 6
- Energy Production and Conversion: 6, 5
- Glycine, serine and threonine metabolism: 6, 7
- Carbohydrates and related molecules: 6, 5
- Folate biosynthesis: 6, 5
- NAD Metabolism: 6, 4
- Aromatic Compounds Degradation, B Ketoadipate pathway: 5, 0
- Lysine biosynthesis: 5, 4
- Fatty Acid Degradation: 5, 8
- Propanoate metabolism: 5, 5
- Thiamine metabolism: 5, 3
- Redox Metabolism: 5, 4
- Lysine metabolism: 5, 1
- Aromatic Compound degradation: 5, 3
- Alternate Carbon and Nitrogen source, Amines and Polyamines Metabolism: 5, 1
- 4 hydroxyphenylacetate catabolism: 5, 1
- Galactose metabolism: 5, 4
- Glyoxylate and dicarboxylate metabolism: 5, 6
- Lipids: 4, 6
- Selenoamino acid metabolism: 4, 5
- Alginate biosynthesis: 4, 2
- Heavy Metal Tolerance: 4, 2
- Membrane bioenergetics: 4, 4
- Glyoxylate Metabolism: 4, 2
- Sterol Biosynthesis: 4, 1
- Fatty acid synthesis: 4, 6
- TCA cycle: 4, 8
- Terpenoid backbone biosynthesis: 4, 3
- Xylan Metabolism: 4, 2
- Anaplerotic Reactions: 4, 4
- Alternate Carbon, Ascorbate and Aldarate Metabolism: 3, 0
- Riboflavin metabolism: 3, 4
- Sulfur metabolism: 3, 3
- Nicotinate and nicotinamide metabolism: 3, 2
- One carbon pool by folate: 3, 4
- Pyrimidine catabolism: 3, 3
- Stickland Reaction: 3, 2
- Mannan Metabolism: 3, 1
- Inositol phosphate metabolism: 3, 2
- Pantothenate and CoA biosynthesis: 2, 2
- Ubiquinone and other terpenoid-quinone biosynthesis: 2, 1
- Benzoate degradation: 2, 1
- Pentose and glucuronate interconversions: 2, 2
- aminophosphonate metabolism: 2, 2
- Phosphonate and phosphinate metabolism: 2, 2
- Coenzymes and prosthetic groups: 2, 2
- Purine metabolism (De novo): 2, 2
- Other Amino Acid Metabolism: 2, 1
- Phenylalanine, tyrosine and tryptophan biosynthesis: 2, 3
- beta-Alanine metabolism: 2, 3
- Alanine, aspartate and glutamate metabolism: 2, 2
- Oxidoreduction of electron transfer metabolites: 2, 1
- Glucan Metabolism: 2, 2
- Nitrite metabolism: 2, 2
- Tyrosine metabolism: 2, 1
- Channel-type facilitator: 2, 4
- Respiratory chain: 2, 6
- Cell Wall/Membrane/Envelope Metabolism: 2, 2
- Biomass and maintenance functions: 2, 2
- Gluconeogenesis: 2, 1
- Vitamin B6 metabolism: 2, 1
- Inorganic polyphosphates metabolism: 2, 1
- Aminosugar metabolism: 2, 6
- 1 2 Propanediol Catabolism: 1, 0
- PHB byosynthesis: 1, 1
- Aminosugars metabolism: 1, 0
- Amino acid metabolism: Valine, Leucine and Isoleucine biosynthesis: 1, 1
- Alternate Carbon, Butanediol Metabolism: 1, 1
- Vitamins & Cofactor Biosynthesis: 1, 0
- Amino acid metabolism: Cysteine and Methionine metabolism: 1, 1
- IMP Biosynthesis: 1, 2
- Glycerolipid metabolism: 1, 1
- Ubiquinone Biosynthesis: 1, 1
- ARG transport: 1, 1
- Cell Envelope Biosynthesis, Cellulose Metabolism: 1, 1
- Alternate Carbon and Nitrogen source, Nucleotide Metabolism: 1, 0
- Cellulose Metabolism: 1, 1
- Other function: 1, 1
- Alternate Carbon and Nitrogen source, D Amino acids Metabolism: 1, 0
- Pyrimidine Biosynthesis: 1, 1
- Methionine Salvage: 1, 0
- Energy Metabolism: 1, 2
- Phosphate and sulfur: 1, 0
- Cholesterol metabolism: 1, 3
- Vitamin B12 and protoheme metabolism: 1, 1
- Putative Transporters: 1, 0
- Photorespiration/Glyoxylate Degredation: 1, 1
- Calvin cycle/Pentose phosphate pathway: 1, 1
- Glutathione metabolism: 1, 1
- Teichoic acid biosynthesis: 1, 1
- Sulfite metabolism: 1, 0
- Citrate cycle (TCA cycle): 1, 1
- Fatty acid elongation: 1, 5
- Laminarine Metabolism: 1, 2
- Membrane Metabolism: 1, 2
- Photosynthesis: 1, 1
- Cofactor and Prosthetic Group Biosynthesis, Terpenoid backbone biosynthesis: 1, 1
- Cofactor biosynthesis: Folate biosynthesis: 1, 1
- Other: 1, 0
- NO3 transport: 1, 0
- Aromatic Acid Breakdown: 1, 1
- Phenylalanine metabolism: 1, 0
- CoA Biosynthesis: 1, 2
- Translation: 1, 1
- Pyridoxine Metabolism: 1, 1
- Raffinose Metabolism: 1, 1
- ROS Detoxification: 1, 1
- Glycogen and sucrose metabolism: 1, 1
- FUM transport: 1, 1
- Thiamin Biosynthesis: 1, 1
- Tryptophan metabolism: 1, 2

Biomass reaction Biomass reaction: 0.000223 10-Formyltetrahydrofolate + 0.513689 L-Alanine + 0.000223 S-Adenosyl-L-methionine + 0.295792 L-Arginine + 0.241055 L-Asparagine + 0.241055 L-Aspartate + 54.1248 ATP + 0.005205 Calcium + 0.005205 Chloride + 0.000576 Coenzyme A + 0.0001 Co2+ + 0.133508 CTP + 0.000709 Copper + 0.09158 L-Cysteine + 0.026166 DATP + 0.027017 DCTP + 0.027017 DGTP + 0.026166 DTTP + 0.000223 Flavin adenine dinucleotide oxidized + 0.006715 Fe2+ + 0.007808 Iron (Fe3+) + 0.26316 L-Glutamine + 0.26316 L-Glutamate + 0.612638 Glycine + 0.215096 GTP + 48.6015 H2O + 0.094738 L-Histidine + 0.290529 L-Isoleucine + 0.195193 Potassium + 0.450531 L-Leucine + 0.343161 L-Lysine + 0.153686 L-Methionine + 0.008675 Magnesium + 0.000223 5,10-Methylenetetrahydrofolate + 0.000691 Manganese + 0.0001 Menaquinol 8 + 0.001831 Nicotinamide adenine dinucleotide + 0.000447 Nicotinamide adenine dinucleotide phosphate + 0.185265 L-Phenylalanine + 0.221055 L-Proline + 0.000223 Pyridoxal 5'-phosphate + 0.000223 Riboflavin C17H20N4O6 + 0.215792 L-Serine + 0.004338 Sulfate + 0.000223 5,6,7,8-Tetrahydrofolate + 0.000223 Thiamine diphosphate + 0.253687 L-Threonine + 0.056843 L-Tryptophan + 0.137896 L-Tyrosine + 0.1 Undecaprenyl-diphospho-N-acetylmuramoyl-(N-acetylglucosamine)-L-ala-D-glu-meso-2,6-diaminopimeloyl-D-ala-D-ala + 0.144104 UTP + 0.423162 L-Valine + 0.000341 Zinc => 53.95 ADP + 53.95 H+ + 53.9457 Phosphate + 0.773903 Diphosphate